xanthine and xanthosine salvage in an organism or community that the file does not name
Subsystem of TRUNC_070 (petemeng/metagenomics-best-practices), a genome-scale metabolic model of an organism or community that the file does not name. It holds 13 reactions and 1 gene.

1. Adenosine:phosphate alpha-D-ribosyltransferase, EC 2.4.2.1
   Phosphate + Adenosine <=> Adenine + Ribose 1-phosphate  (cytosol)
   Genes: TRUNC_070__k141_45374_24

2. Deoxyadenosine:orthophosphate ribosyltransferase, EC 2.4.2.1
   Phosphate + Deoxyadenosine <=> Adenine + deoxyribose-1-phosphate  (cytosol)
   Genes: TRUNC_070__k141_45374_24

3. Deoxyguanosine:orthophosphate ribosyltransferase, EC 2.4.2.1
   Phosphate + Deoxyguanosine <=> Guanine + deoxyribose-1-phosphate  (cytosol)
   Genes: TRUNC_070__k141_45374_24

4. GMP:diphosphate 5-phospho-alpha-D-ribosyltransferase, EC 2.4.2.8
   PRPP + Guanine => H+ + PPi + GMP  (cytosol)

5. guanosine:phosphate alpha-D-ribosyltransferase, EC 2.4.2.1
   Phosphate + Guanosine <=> Ribose 1-phosphate + Guanine  (cytosol)
   Genes: TRUNC_070__k141_45374_24

6. inosine:phosphate alpha-D-ribosyltransferase, EC 2.4.2.1
   Phosphate + Inosine <=> Ribose 1-phosphate + HYXN  (cytosol)
   Genes: TRUNC_070__k141_45374_24

7. Deoxyinosine:orthophosphate ribosyltransferase, EC 2.4.2.1
   Phosphate + Deoxyinosine <=> HYXN + deoxyribose-1-phosphate  (cytosol)
   Genes: TRUNC_070__k141_45374_24

8. deoxyuridine:orthophosphate 2-deoxy-D-ribosyltransferase, EC 2.4.2.1
   Phosphate + Deoxyuridine <=> Uracil + deoxyribose-1-phosphate  (cytosol)
   Genes: TRUNC_070__k141_45374_24

9. purine-nucleoside:phosphate ribosyltransferase, EC 2.4.2.1
   Phosphate + Nebularine <=> Ribose 1-phosphate + Purine  (cytosol)
   Genes: TRUNC_070__k141_45374_24

10. N-Ribosylnicotinamide:orthophosphate ribosyltransferase, EC 2.4.2.1
   Phosphate + N-Ribosylnicotinamide => H+ + Ribose 1-phosphate + Nicotinamide  (cytosol)
   Genes: TRUNC_070__k141_45374_24

11. Nicotinate D-ribonucleoside:orthophosphate ribosyltransferase, EC 2.4.2.1
   Phosphate + Nicotinate D-ribonucleoside => H+ + Ribose 1-phosphate + Niacin  (cytosol)
   Genes: TRUNC_070__k141_45374_24

12. Xanthosine:orthophosphate ribosyltransferase, EC 2.4.2.1
   Phosphate + Xanthosine => Ribose 1-phosphate + XAN  (cytosol)
   Genes: TRUNC_070__k141_45374_24

13. XMP:pyrophosphate phosphoribosyltransferase, EC 2.4.2.8
   PRPP + XAN => H+ + PPi + XMP  (cytosol)